Pyrimidine metabolism in Burkholderia sp. BT03
Subsystem of Burkholderia_sp._BT03_proteins_newids (pranjan77/syncom_tests), a genome-scale metabolic model of Burkholderia sp. BT03. It holds 5 reactions.
The model file names no subsystems; reactions are grouped by the subsystem or pathway that their identifiers have in BiGG, VMH, KEGG or MetaCyc, so a group may be only a fragment of its pathway.

reaction | equation | compartment | EC | gene rule | PMID
Pyrimidine-nucleoside phosphorylase (cytosine) | Cytosine + Alpha-D-Ribose 1-phosphate ⇌ Cytidine + Phosphate | cytosol | 2.4.2.2 | - | -
DUTP:cytidine 5'-phosphotransferase | Cytidine + DUTP ⇌ CMP + DUDP + H+ | cytosol | 2.7.1.48 | - | -
ITP:cytidine 5'-phosphotransferase | Cytidine + ITP → CMP + H+ + IDP | cytosol | 2.7.1.48 | - | -
Pyruvate kinase(5) | H+ + IDP + Phosphoenolpyruvate → ITP + Pyruvate | cytosol | 2.7.1.40 | - | -
RNTR3_2 | CTP + Reduced FMN → DCTP + FMN C17H19N4O9P + H2O | cytosol | - | - | -